Path2Models BMID000000140366: Terpenoid backbone biosynthesis
Organism: Shewanella amazonensis (strain ATCC BAA-1098 / SB2B)
18 reactions and 22 genes.
The model assigns no subsystems; reactions are grouped by the KEGG pathway of their KEGG reaction, so a group may be only a fragment of its pathway. Arrows are two-way because the pipeline did not curate directions.

1. Acetyl-CoA:acetyl-CoA C-acetyltransferase, EC 2.3.1.16, 2.3.1.9
   CoA + acetoacetyl-CoA(4-) <-> 2 acetyl-CoA(4-)  (intracellular)
   Genes: Sama_1375

2. 1-Deoxy-D-xylulose-5-phosphate pyruvate-lyase (carboxylating), EC 2.2.1.7
   H(+) + pyruvate + D-glyceraldehyde 3-phosphate <-> CO(2) + 1-deoxy-D-xylulose 5-phosphate(2-)  (intracellular)
   Genes: Sama_2436 or MetaCyc_GH0T_2535_MONOMER

3. 1-Deoxy-D-xylulose-5-phosphate isomeroreductase, EC 1.1.1.267
   H(+) + NADPH + 1-deoxy-D-xylulose 5-phosphate(2-) <-> 2-C-methyl-D-erythritol 4-phosphate(2-) + NADP(+)  (intracellular)
   Genes: Sama_1145 or MetaCyc_GH0T_1189_MONOMER

4. CTP: 2-C-Methyl-D-erythritol 4-phosphate cytidylyltransferase, EC 2.7.7.60
   H(+) + diphosphate(3-) + 4-CDP-2-C-methyl-D-erythritol(2-) <-> H(+) + 2-C-methyl-D-erythritol 4-phosphate(2-) + CTP(3-)  (intracellular)
   Genes: Sama_1038 or MetaCyc_GH0T_1074_MONOMER

5. dimethyallyl diphosphate:NADP+ oxidoreductase, EC 1.17.1.2
   Dimethylallyl diphosphate + H2O + NADP(+) <-> H(+) + NADPH + 1-hydroxy-2-methyl-2-(E)-butenyl 4-diphosphate  (intracellular)
   Genes: Sama_0927 or MetaCyc_GH0T_958_MONOMER

6. (E)-4-hydroxy-3-methylbut-2-en-1-yl-diphosphate:oxidized ferredoxin oxidoreductase (hydrating), EC 1.17.7.1
   H(+) + 2-C-methyl-D-erythritol 2,4-cyclic diphosphate(2-) + 2 reduced ferredoxin <-> 2 oxidized ferredoxin + H2O + 1-hydroxy-2-methyl-2-(E)-butenyl 4-diphosphate  (intracellular)
   Genes: Sama_2365 or MetaCyc_GH0T_2463_MONOMER

7. R08210, EC 1.17.1.2
   Dimethylallyl diphosphate + H2O + NAD(+) <-> H(+) + NADH(2-) + 1-hydroxy-2-methyl-2-(E)-butenyl 4-diphosphate  (intracellular)
   Genes: Sama_0927

8. isopentenyl-diphosphate:NAD(P)+ oxidoreductase, EC 1.17.1.2
   H2O + NADP(+) + Isopentenyl diphosphate <-> H(+) + NADPH + 1-hydroxy-2-methyl-2-(E)-butenyl 4-diphosphate  (intracellular)
   Genes: Sama_0927 or MetaCyc_GH0T_958_MONOMER

9. isopentenyl-diphosphate:NAD+ oxidoreductase, EC 1.17.1.2
   H2O + NAD(+) + Isopentenyl diphosphate <-> H(+) + NADH(2-) + 1-hydroxy-2-methyl-2-(E)-butenyl 4-diphosphate  (intracellular)
   Genes: Sama_0927

10. 2-trans,6-trans-farnesol:NADP+ 1-oxidoreductase, EC 1.1.1.216
   H(+) + (2E,6E)-farnesal + NADPH <-> (2E,6E)-farnesol + NADP(+)  (intracellular)

11. ATP:4-(Cytidine 5'-diphospho)-2-C-methyl-D-erythritol 2-phosphotransferase, EC 2.7.1.148
   H(+) + 4-CDP-2-C-methyl-D-erythritol 2-phosphate + ADP <-> 4-CDP-2-C-methyl-D-erythritol(2-) + ATP  (intracellular)
   Genes: Sama_2569 or MetaCyc_GH0T_2668_MONOMER

12. 2-Phospho-4-(cytidine 5'-diphospho)-2-C-methyl-D-erythritol CMP-lyase (cyclizing), EC 4.6.1.12
   4-CDP-2-C-methyl-D-erythritol 2-phosphate <-> 2-C-methyl-D-erythritol 2,4-cyclic diphosphate(2-) + CMP  (intracellular)
   Genes: Sama_1039 or MetaCyc_GH0T_1075_MONOMER

13. Isopentenyl-diphosphate delta3-delta2-isomerase, EC 5.3.3.2
   Dimethylallyl diphosphate <-> Isopentenyl diphosphate  (intracellular)

14. GPPSYN-RXN, EC 2.5.1.1, 2.5.1.10, 2.5.1.29
   Dimethylallyl diphosphate + Isopentenyl diphosphate <-> Geranyl diphosphate + diphosphate(3-)  (intracellular)
   Genes: Sama_2435

15. Geranyl-diphosphate:isopentenyl-diphosphate geranyltrans-transferase, EC 2.5.1.1, 2.5.1.10, 2.5.1.29
   Geranyl diphosphate + Isopentenyl diphosphate <-> diphosphate(3-) + Farnesyl diphosphate  (intracellular)
   Genes: Sama_2435 or MetaCyc_GH0T_2534_MONOMER

16. (2E,6E)-farnesyl-diphosphate:isopentenyl-diphosphate cistransferase (adding 8 isopentenyl units), EC 2.5.1.31
   Farnesyl diphosphate + 8 Isopentenyl diphosphate <-> 8 diphosphate(3-) + Undecaprenyl diphosphate  (intracellular)
   Genes: Sama_1143 or MetaCyc_GH0T_1228_MONOMER or MetaCyc_GH0T_1187_MONOMER

17. (2E,6E)-farnesyl-diphosphate:isopentenyl-diphosphate farnesyltranstransferase (adding 5 isopentenyl units), EC 2.5.1.90
   Farnesyl diphosphate + 5 Isopentenyl diphosphate <-> 5 diphosphate(3-) + all-trans-Octaprenyl diphosphate  (intracellular)
   Genes: Sama_2830

18. (2E,6E)-farnesyl-diphosphate:isopentenyl-diphosphate farnesyltranstransferase (adding 4 isopentenyl units), EC 2.5.1.30
   Farnesyl diphosphate + 4 Isopentenyl diphosphate <-> 4 diphosphate(3-) + all-trans-Heptaprenyl diphosphate  (intracellular)
   Genes: MetaCyc_GH0T_2945_MONOMER